Glycerolipid metabolism in Saccharomyces cerevisiae S288C (part 4 of 5)
Subsystem of wProt1 (hongzhonglu/digital_cell_course), a genome-scale metabolic model of Saccharomyces cerevisiae S288C. It holds 459 reactions and 29 genes.
The model file names no subsystems; reactions are grouped by the subsystem or pathway that their identifiers have in BiGG, VMH, KEGG or MetaCyc, so a group may be only a fragment of its pathway.

- triglyceride (1-18:0, 2-18:1, 3-18:1) [endoplasmic reticulum membrane] + 1-acylglycerophosphoethanolamine (16:1) [endoplasmic reticulum membrane] + 0.0802208 prot_P40345 [cytoplasm] → diglyceride (1-18:0, 2-18:1) [endoplasmic reticulum membrane] + phosphatidylethanolamine (1-16:1, 2-18:1) [endoplasmic reticulum membrane]. PE (1-16:1, 2-18:1) diacylglycerol (1-18:0, 2-18:1) acyltransferase, ER membrane (reversible) (No1), encoded by LRO1.
- diglyceride (1-18:0, 2-18:1) [endoplasmic reticulum membrane] + phosphatidylethanolamine (1-16:1, 2-18:1) [endoplasmic reticulum membrane] + 0.0802208 prot_P40345 [cytoplasm] → triglyceride (1-18:0, 2-18:1, 3-18:1) [endoplasmic reticulum membrane] + 1-acylglycerophosphoethanolamine (16:1) [endoplasmic reticulum membrane]. PE (1-16:1, 2-18:1) diacylglycerol (1-18:0, 2-18:1) acyltransferase, ER membrane (No1), encoded by LRO1.
- triglyceride (1-18:0, 2-18:1, 3-18:1) [endoplasmic reticulum membrane] + 1-acylglycerophosphoethanolamine (18:0) [endoplasmic reticulum membrane] + 0.0802208 prot_P40345 [cytoplasm] → diglyceride (1-18:0, 2-18:1) [endoplasmic reticulum membrane] + phosphatidylethanolamine (1-18:0, 2-18:1) [endoplasmic reticulum membrane]. PE (1-18:0, 2-18:1) diacylglycerol (1-18:0, 2-18:1) acyltransferase, ER membrane (reversible) (No1), encoded by LRO1.
- diglyceride (1-18:0, 2-18:1) [endoplasmic reticulum membrane] + phosphatidylethanolamine (1-18:0, 2-18:1) [endoplasmic reticulum membrane] + 0.0802208 prot_P40345 [cytoplasm] → triglyceride (1-18:0, 2-18:1, 3-18:1) [endoplasmic reticulum membrane] + 1-acylglycerophosphoethanolamine (18:0) [endoplasmic reticulum membrane]. PE (1-18:0, 2-18:1) diacylglycerol (1-18:0, 2-18:1) acyltransferase, ER membrane (No1), encoded by LRO1.
- triglyceride (1-18:0, 2-18:1, 3-18:1) [endoplasmic reticulum membrane] + 1-acylglycerophosphoethanolamine (18:1) [endoplasmic reticulum membrane] + 0.0802208 prot_P40345 [cytoplasm] → diglyceride (1-18:0, 2-18:1) [endoplasmic reticulum membrane] + phosphatidylethanolamine (1-18:1, 2-18:1) [endoplasmic reticulum membrane]. PE (1-18:1, 2-18:1) diacylglycerol (1-18:0, 2-18:1) acyltransferase, ER membrane (reversible) (No1), encoded by LRO1.
- diglyceride (1-18:0, 2-18:1) [endoplasmic reticulum membrane] + phosphatidylethanolamine (1-18:1, 2-18:1) [endoplasmic reticulum membrane] + 0.0802208 prot_P40345 [cytoplasm] → triglyceride (1-18:0, 2-18:1, 3-18:1) [endoplasmic reticulum membrane] + 1-acylglycerophosphoethanolamine (18:1) [endoplasmic reticulum membrane]. PE (1-18:1, 2-18:1) diacylglycerol (1-18:0, 2-18:1) acyltransferase, ER membrane (No1), encoded by LRO1.
- triglyceride (1-18:0, 2-18:1, 3-18:1) [endoplasmic reticulum membrane] + 1-acylglycerophosphocholine (16:0) [endoplasmic reticulum membrane] + 0.0802208 prot_P40345 [cytoplasm] → diglyceride (1-18:0, 2-18:1) [endoplasmic reticulum membrane] + phosphatidylcholine (1-16:0, 2-18:1) [endoplasmic reticulum membrane]. PC (1-16:0, 2-18:1) diacylglycerol (1-18:0, 2-18:1) acyltransferase, ER membrane (reversible) (No1), encoded by LRO1.
- diglyceride (1-18:0, 2-18:1) [endoplasmic reticulum membrane] + phosphatidylcholine (1-16:0, 2-16:1) [endoplasmic reticulum membrane] + 0.0802208 prot_P40345 [cytoplasm] → triglyceride (1-18:0, 2-18:1, 3-16:1) [endoplasmic reticulum membrane] + 1-acylglycerophosphocholine (16:0) [endoplasmic reticulum membrane]. PC (1-16:0, 2-16:1) diacylglycerol (1-18:0, 2-18:1) acyltransferase, ER membrane (No1), encoded by LRO1.
- triglyceride (1-18:0, 2-18:1, 3-16:1) [endoplasmic reticulum membrane] + 1-acylglycerophosphocholine (16:0) [endoplasmic reticulum membrane] + 0.0802208 prot_P40345 [cytoplasm] → diglyceride (1-18:0, 2-18:1) [endoplasmic reticulum membrane] + phosphatidylcholine (1-16:0, 2-16:1) [endoplasmic reticulum membrane]. PC (1-16:0, 2-16:1) diacylglycerol (1-18:0, 2-18:1) acyltransferase, ER membrane (reversible) (No1), encoded by LRO1.
- diglyceride (1-18:0, 2-18:1) [endoplasmic reticulum membrane] + phosphatidylcholine (1-16:1, 2-16:1) [endoplasmic reticulum membrane] + 0.0802208 prot_P40345 [cytoplasm] → triglyceride (1-18:0, 2-18:1, 3-16:1) [endoplasmic reticulum membrane] + 1-acylglycerophosphocholine (16:1) [endoplasmic reticulum membrane]. PC (1-16:1, 2-16:1) diacylglycerol (1-18:0, 2-18:1) acyltransferase, ER membrane (No1), encoded by LRO1.
- triglyceride (1-18:0, 2-18:1, 3-16:1) [endoplasmic reticulum membrane] + 1-acylglycerophosphocholine (16:1) [endoplasmic reticulum membrane] + 0.0802208 prot_P40345 [cytoplasm] → diglyceride (1-18:0, 2-18:1) [endoplasmic reticulum membrane] + phosphatidylcholine (1-16:1, 2-16:1) [endoplasmic reticulum membrane]. PC (1-16:1, 2-16:1) diacylglycerol (1-18:0, 2-18:1) acyltransferase, ER membrane (reversible) (No1), encoded by LRO1.
- diglyceride (1-18:0, 2-18:1) [endoplasmic reticulum membrane] + phosphatidylcholine (1-18:0, 2-16:1) [endoplasmic reticulum membrane] + 0.0802208 prot_P40345 [cytoplasm] → triglyceride (1-18:0, 2-18:1, 3-16:1) [endoplasmic reticulum membrane] + 1-acylglycerophosphocholine (18:0) [endoplasmic reticulum membrane]. PC (1-18:0, 2-16:1) diacylglycerol (1-18:0, 2-18:1) acyltransferase, ER membrane (No1), encoded by LRO1.
- triglyceride (1-18:0, 2-18:1, 3-16:1) [endoplasmic reticulum membrane] + 1-acylglycerophosphocholine (18:0) [endoplasmic reticulum membrane] + 0.0802208 prot_P40345 [cytoplasm] → diglyceride (1-18:0, 2-18:1) [endoplasmic reticulum membrane] + phosphatidylcholine (1-18:0, 2-16:1) [endoplasmic reticulum membrane]. PC (1-18:0, 2-16:1) diacylglycerol (1-18:0, 2-18:1) acyltransferase, ER membrane (reversible) (No1), encoded by LRO1.
- diglyceride (1-18:0, 2-18:1) [endoplasmic reticulum membrane] + phosphatidylcholine (1-18:1, 2-16:1) [endoplasmic reticulum membrane] + 0.0802208 prot_P40345 [cytoplasm] → triglyceride (1-18:0, 2-18:1, 3-16:1) [endoplasmic reticulum membrane] + 1-acylglycerophosphocholine (18:1) [endoplasmic reticulum membrane]. PC (1-18:1, 2-16:1) diacylglycerol (1-18:0, 2-18:1) acyltransferase, ER membrane (No1), encoded by LRO1.
- triglyceride (1-18:0, 2-18:1, 3-16:1) [endoplasmic reticulum membrane] + 1-acylglycerophosphocholine (18:1) [endoplasmic reticulum membrane] + 0.0802208 prot_P40345 [cytoplasm] → diglyceride (1-18:0, 2-18:1) [endoplasmic reticulum membrane] + phosphatidylcholine (1-18:1, 2-16:1) [endoplasmic reticulum membrane]. PC (1-18:1, 2-16:1) diacylglycerol (1-18:0, 2-18:1) acyltransferase, ER membrane (reversible) (No1), encoded by LRO1.
- diglyceride (1-18:0, 2-18:1) [endoplasmic reticulum membrane] + phosphatidylcholine (1-16:0, 2-18:1) [endoplasmic reticulum membrane] + 0.0802208 prot_P40345 [cytoplasm] → triglyceride (1-18:0, 2-18:1, 3-18:1) [endoplasmic reticulum membrane] + 1-acylglycerophosphocholine (16:0) [endoplasmic reticulum membrane]. PC (1-16:0, 2-18:1) diacylglycerol (1-18:0, 2-18:1) acyltransferase, ER membrane (No1), encoded by LRO1.
- triglyceride (1-18:0, 2-18:1, 3-18:1) [endoplasmic reticulum membrane] + 1-acylglycerophosphocholine (16:1) [endoplasmic reticulum membrane] + 0.0802208 prot_P40345 [cytoplasm] → diglyceride (1-18:0, 2-18:1) [endoplasmic reticulum membrane] + phosphatidylcholine (1-16:1, 2-18:1) [endoplasmic reticulum membrane]. PC (1-16:1, 2-18:1) diacylglycerol (1-18:0, 2-18:1) acyltransferase, ER membrane (reversible) (No1), encoded by LRO1.
- diglyceride (1-18:0, 2-18:1) [endoplasmic reticulum membrane] + phosphatidylcholine (1-16:1, 2-18:1) [endoplasmic reticulum membrane] + 0.0802208 prot_P40345 [cytoplasm] → triglyceride (1-18:0, 2-18:1, 3-18:1) [endoplasmic reticulum membrane] + 1-acylglycerophosphocholine (16:1) [endoplasmic reticulum membrane]. PC (1-16:1, 2-18:1) diacylglycerol (1-18:0, 2-18:1) acyltransferase, ER membrane (No1), encoded by LRO1.
- triglyceride (1-18:0, 2-18:1, 3-18:1) [endoplasmic reticulum membrane] + 1-acylglycerophosphocholine (18:0) [endoplasmic reticulum membrane] + 0.0802208 prot_P40345 [cytoplasm] → diglyceride (1-18:0, 2-18:1) [endoplasmic reticulum membrane] + phosphatidylcholine (1-18:0, 2-18:1) [endoplasmic reticulum membrane]. PC (1-18:0, 2-18:1) diacylglycerol (1-18:0, 2-18:1) acyltransferase, ER membrane (reversible) (No1), encoded by LRO1.
- diglyceride (1-18:0, 2-18:1) [endoplasmic reticulum membrane] + phosphatidylcholine (1-18:0, 2-18:1) [endoplasmic reticulum membrane] + 0.0802208 prot_P40345 [cytoplasm] → triglyceride (1-18:0, 2-18:1, 3-18:1) [endoplasmic reticulum membrane] + 1-acylglycerophosphocholine (18:0) [endoplasmic reticulum membrane]. PC (1-18:0, 2-18:1) diacylglycerol (1-18:0, 2-18:1) acyltransferase, ER membrane (No1), encoded by LRO1.
- triglyceride (1-18:0, 2-18:1, 3-18:1) [endoplasmic reticulum membrane] + 1-acylglycerophosphocholine (18:1) [endoplasmic reticulum membrane] + 0.0802208 prot_P40345 [cytoplasm] → diglyceride (1-18:0, 2-18:1) [endoplasmic reticulum membrane] + phosphatidylcholine (1-18:1, 2-18:1) [endoplasmic reticulum membrane]. PC (1-18:1, 2-18:1) diacylglycerol (1-18:0, 2-18:1) acyltransferase, ER membrane (reversible) (No1), encoded by LRO1.
- diglyceride (1-18:1, 2-18:1) [endoplasmic reticulum membrane] + phosphatidylcholine (1-18:1, 2-18:1) [endoplasmic reticulum membrane] + 0.0802208 prot_P40345 [cytoplasm] → triglyceride (1-18:1, 2-18:1, 3-18:1) [endoplasmic reticulum membrane] + 1-acylglycerophosphocholine (18:1) [endoplasmic reticulum membrane]. PC (1-18:1, 2-18:1) diacylglycerol (1-18:1, 2-18:1) acyltransferase, ER membrane (No1), encoded by LRO1.
- triglyceride (1-18:1, 2-18:1, 3-18:1) [endoplasmic reticulum membrane] + 1-acylglycerophosphoethanolamine (16:0) [endoplasmic reticulum membrane] + 0.0802208 prot_P40345 [cytoplasm] → diglyceride (1-18:1, 2-18:1) [endoplasmic reticulum membrane] + phosphatidylethanolamine (1-16:0, 2-18:1) [endoplasmic reticulum membrane]. PE (1-16:0, 2-18:1) diacylglycerol (1-18:1, 2-18:1) acyltransferase, ER membrane (reversible) (No1), encoded by LRO1.
- palmitoyl-CoA + diglyceride (1-18:1, 2-18:1) → pmet_r_2375 in the endoplasmic reticulum membrane. diacylglycerol acyltransferase (1-18:1, 2-18:1, 3-16:0), ER membrane (arm), encoded by ARE1 or ARE2 or DGA1.
- palmitoleoyl-CoA(4-) + diglyceride (1-18:1, 2-18:1) → pmet_r_2383 in the endoplasmic reticulum membrane. diacylglycerol acyltransferase (1-18:1, 2-18:1, 3-16:1), ER membrane (arm), encoded by ARE1 or ARE2 or DGA1.
- stearoyl-CoA + diglyceride (1-18:1, 2-18:1) → pmet_r_2391 in the endoplasmic reticulum membrane. diacylglycerol acyltransferase (1-18:1, 2-18:1, 3-18:0), ER membrane (arm), encoded by ARE1 or ARE2 or DGA1.
- oleoyl-CoA + diglyceride (1-18:1, 2-18:1) → pmet_r_2399 in the endoplasmic reticulum membrane. diacylglycerol acyltransferase (1-18:1, 2-18:1, 3-18:1), ER membrane (arm), encoded by ARE1 or ARE2 or DGA1.
- diglyceride (1-18:1, 2-18:1) [endoplasmic reticulum membrane] + phosphatidylethanolamine (1-16:0, 2-16:1) [endoplasmic reticulum membrane] + 0.0802208 prot_P40345 [cytoplasm] → triglyceride (1-18:1, 2-18:1, 3-16:1) [endoplasmic reticulum membrane] + 1-acylglycerophosphoethanolamine (16:0) [endoplasmic reticulum membrane]. PE (1-16:0, 2-16:1) diacylglycerol (1-18:1, 2-18:1) acyltransferase, ER membrane (No1), encoded by LRO1.
- triglyceride (1-18:1, 2-18:1, 3-16:1) [endoplasmic reticulum membrane] + 1-acylglycerophosphoethanolamine (16:0) [endoplasmic reticulum membrane] + 0.0802208 prot_P40345 [cytoplasm] → diglyceride (1-18:1, 2-18:1) [endoplasmic reticulum membrane] + phosphatidylethanolamine (1-16:0, 2-16:1) [endoplasmic reticulum membrane]. PE (1-16:0, 2-16:1) diacylglycerol (1-18:1, 2-18:1) acyltransferase, ER membrane (reversible) (No1), encoded by LRO1.
- diglyceride (1-18:1, 2-18:1) [endoplasmic reticulum membrane] + phosphatidylethanolamine (1-16:1, 2-16:1) [endoplasmic reticulum membrane] + 0.0802208 prot_P40345 [cytoplasm] → triglyceride (1-18:1, 2-18:1, 3-16:1) [endoplasmic reticulum membrane] + 1-acylglycerophosphoethanolamine (16:1) [endoplasmic reticulum membrane]. PE (1-16:1, 2-16:1) diacylglycerol (1-18:1, 2-18:1) acyltransferase, ER membrane (No1), encoded by LRO1.
- triglyceride (1-18:1, 2-18:1, 3-16:1) [endoplasmic reticulum membrane] + 1-acylglycerophosphoethanolamine (16:1) [endoplasmic reticulum membrane] + 0.0802208 prot_P40345 [cytoplasm] → diglyceride (1-18:1, 2-18:1) [endoplasmic reticulum membrane] + phosphatidylethanolamine (1-16:1, 2-16:1) [endoplasmic reticulum membrane]. PE (1-16:1, 2-16:1) diacylglycerol (1-18:1, 2-18:1) acyltransferase, ER membrane (reversible) (No1), encoded by LRO1.
- diglyceride (1-18:1, 2-18:1) [endoplasmic reticulum membrane] + phosphatidylethanolamine (1-18:0, 2-16:1) [endoplasmic reticulum membrane] + 0.0802208 prot_P40345 [cytoplasm] → triglyceride (1-18:1, 2-18:1, 3-16:1) [endoplasmic reticulum membrane] + 1-acylglycerophosphoethanolamine (18:0) [endoplasmic reticulum membrane]. PE (1-18:0, 2-16:1) diacylglycerol (1-18:1, 2-18:1) acyltransferase, ER membrane (No1), encoded by LRO1.
- triglyceride (1-18:1, 2-18:1, 3-16:1) [endoplasmic reticulum membrane] + 1-acylglycerophosphoethanolamine (18:0) [endoplasmic reticulum membrane] + 0.0802208 prot_P40345 [cytoplasm] → diglyceride (1-18:1, 2-18:1) [endoplasmic reticulum membrane] + phosphatidylethanolamine (1-18:0, 2-16:1) [endoplasmic reticulum membrane]. PE (1-18:0, 2-16:1) diacylglycerol (1-18:1, 2-18:1) acyltransferase, ER membrane (reversible) (No1), encoded by LRO1.
- diglyceride (1-18:1, 2-18:1) [endoplasmic reticulum membrane] + phosphatidylethanolamine (1-18:1, 2-16:1) [endoplasmic reticulum membrane] + 0.0802208 prot_P40345 [cytoplasm] → triglyceride (1-18:1, 2-18:1, 3-16:1) [endoplasmic reticulum membrane] + 1-acylglycerophosphoethanolamine (18:1) [endoplasmic reticulum membrane]. PE (1-18:1, 2-16:1) diacylglycerol (1-18:1, 2-18:1) acyltransferase, ER membrane (No1), encoded by LRO1.
- triglyceride (1-18:1, 2-18:1, 3-16:1) [endoplasmic reticulum membrane] + 1-acylglycerophosphoethanolamine (18:1) [endoplasmic reticulum membrane] + 0.0802208 prot_P40345 [cytoplasm] → diglyceride (1-18:1, 2-18:1) [endoplasmic reticulum membrane] + phosphatidylethanolamine (1-18:1, 2-16:1) [endoplasmic reticulum membrane]. PE (1-18:1, 2-16:1) diacylglycerol (1-18:1, 2-18:1) acyltransferase, ER membrane (reversible) (No1), encoded by LRO1.
- diglyceride (1-18:1, 2-18:1) [endoplasmic reticulum membrane] + phosphatidylethanolamine (1-16:0, 2-18:1) [endoplasmic reticulum membrane] + 0.0802208 prot_P40345 [cytoplasm] → triglyceride (1-18:1, 2-18:1, 3-18:1) [endoplasmic reticulum membrane] + 1-acylglycerophosphoethanolamine (16:0) [endoplasmic reticulum membrane]. PE (1-16:0, 2-18:1) diacylglycerol (1-18:1, 2-18:1) acyltransferase, ER membrane (No1), encoded by LRO1.
- triglyceride (1-18:1, 2-18:1, 3-18:1) [endoplasmic reticulum membrane] + 1-acylglycerophosphoethanolamine (16:1) [endoplasmic reticulum membrane] + 0.0802208 prot_P40345 [cytoplasm] → diglyceride (1-18:1, 2-18:1) [endoplasmic reticulum membrane] + phosphatidylethanolamine (1-16:1, 2-18:1) [endoplasmic reticulum membrane]. PE (1-16:1, 2-18:1) diacylglycerol (1-18:1, 2-18:1) acyltransferase, ER membrane (reversible) (No1), encoded by LRO1.
- diglyceride (1-18:1, 2-18:1) [endoplasmic reticulum membrane] + phosphatidylethanolamine (1-16:1, 2-18:1) [endoplasmic reticulum membrane] + 0.0802208 prot_P40345 [cytoplasm] → triglyceride (1-18:1, 2-18:1, 3-18:1) [endoplasmic reticulum membrane] + 1-acylglycerophosphoethanolamine (16:1) [endoplasmic reticulum membrane]. PE (1-16:1, 2-18:1) diacylglycerol (1-18:1, 2-18:1) acyltransferase, ER membrane (No1), encoded by LRO1.
- triglyceride (1-18:1, 2-18:1, 3-18:1) [endoplasmic reticulum membrane] + 1-acylglycerophosphoethanolamine (18:0) [endoplasmic reticulum membrane] + 0.0802208 prot_P40345 [cytoplasm] → diglyceride (1-18:1, 2-18:1) [endoplasmic reticulum membrane] + phosphatidylethanolamine (1-18:0, 2-18:1) [endoplasmic reticulum membrane]. PE (1-18:0, 2-18:1) diacylglycerol (1-18:1, 2-18:1) acyltransferase, ER membrane (reversible) (No1), encoded by LRO1.
- diglyceride (1-18:1, 2-18:1) [endoplasmic reticulum membrane] + phosphatidylethanolamine (1-18:0, 2-18:1) [endoplasmic reticulum membrane] + 0.0802208 prot_P40345 [cytoplasm] → triglyceride (1-18:1, 2-18:1, 3-18:1) [endoplasmic reticulum membrane] + 1-acylglycerophosphoethanolamine (18:0) [endoplasmic reticulum membrane]. PE (1-18:0, 2-18:1) diacylglycerol (1-18:1, 2-18:1) acyltransferase, ER membrane (No1), encoded by LRO1.
- triglyceride (1-18:1, 2-18:1, 3-18:1) [endoplasmic reticulum membrane] + 1-acylglycerophosphoethanolamine (18:1) [endoplasmic reticulum membrane] + 0.0802208 prot_P40345 [cytoplasm] → diglyceride (1-18:1, 2-18:1) [endoplasmic reticulum membrane] + phosphatidylethanolamine (1-18:1, 2-18:1) [endoplasmic reticulum membrane]. PE (1-18:1, 2-18:1) diacylglycerol (1-18:1, 2-18:1) acyltransferase, ER membrane (reversible) (No1), encoded by LRO1.
- diglyceride (1-18:1, 2-18:1) [endoplasmic reticulum membrane] + phosphatidylethanolamine (1-18:1, 2-18:1) [endoplasmic reticulum membrane] + 0.0802208 prot_P40345 [cytoplasm] → triglyceride (1-18:1, 2-18:1, 3-18:1) [endoplasmic reticulum membrane] + 1-acylglycerophosphoethanolamine (18:1) [endoplasmic reticulum membrane]. PE (1-18:1, 2-18:1) diacylglycerol (1-18:1, 2-18:1) acyltransferase, ER membrane (No1), encoded by LRO1.
- triglyceride (1-18:1, 2-18:1, 3-18:1) [endoplasmic reticulum membrane] + 1-acylglycerophosphocholine (16:0) [endoplasmic reticulum membrane] + 0.0802208 prot_P40345 [cytoplasm] → diglyceride (1-18:1, 2-18:1) [endoplasmic reticulum membrane] + phosphatidylcholine (1-16:0, 2-18:1) [endoplasmic reticulum membrane]. PC (1-16:0, 2-18:1) diacylglycerol (1-18:1, 2-18:1) acyltransferase, ER membrane (reversible) (No1), encoded by LRO1.
- diglyceride (1-18:1, 2-18:1) [endoplasmic reticulum membrane] + phosphatidylcholine (1-16:0, 2-16:1) [endoplasmic reticulum membrane] + 0.0802208 prot_P40345 [cytoplasm] → triglyceride (1-18:1, 2-18:1, 3-16:1) [endoplasmic reticulum membrane] + 1-acylglycerophosphocholine (16:0) [endoplasmic reticulum membrane]. PC (1-16:0, 2-16:1) diacylglycerol (1-18:1, 2-18:1) acyltransferase, ER membrane (No1), encoded by LRO1.
- triglyceride (1-18:1, 2-18:1, 3-16:1) [endoplasmic reticulum membrane] + 1-acylglycerophosphocholine (16:0) [endoplasmic reticulum membrane] + 0.0802208 prot_P40345 [cytoplasm] → diglyceride (1-18:1, 2-18:1) [endoplasmic reticulum membrane] + phosphatidylcholine (1-16:0, 2-16:1) [endoplasmic reticulum membrane]. PC (1-16:0, 2-16:1) diacylglycerol (1-18:1, 2-18:1) acyltransferase, ER membrane (reversible) (No1), encoded by LRO1.
- diglyceride (1-18:1, 2-18:1) [endoplasmic reticulum membrane] + phosphatidylcholine (1-16:1, 2-16:1) [endoplasmic reticulum membrane] + 0.0802208 prot_P40345 [cytoplasm] → triglyceride (1-18:1, 2-18:1, 3-16:1) [endoplasmic reticulum membrane] + 1-acylglycerophosphocholine (16:1) [endoplasmic reticulum membrane]. PC (1-16:1, 2-16:1) diacylglycerol (1-18:1, 2-18:1) acyltransferase, ER membrane (No1), encoded by LRO1.
- triglyceride (1-18:1, 2-18:1, 3-16:1) [endoplasmic reticulum membrane] + 1-acylglycerophosphocholine (16:1) [endoplasmic reticulum membrane] + 0.0802208 prot_P40345 [cytoplasm] → diglyceride (1-18:1, 2-18:1) [endoplasmic reticulum membrane] + phosphatidylcholine (1-16:1, 2-16:1) [endoplasmic reticulum membrane]. PC (1-16:1, 2-16:1) diacylglycerol (1-18:1, 2-18:1) acyltransferase, ER membrane (reversible) (No1), encoded by LRO1.
- diglyceride (1-18:1, 2-18:1) [endoplasmic reticulum membrane] + phosphatidylcholine (1-18:0, 2-16:1) [endoplasmic reticulum membrane] + 0.0802208 prot_P40345 [cytoplasm] → triglyceride (1-18:1, 2-18:1, 3-16:1) [endoplasmic reticulum membrane] + 1-acylglycerophosphocholine (18:0) [endoplasmic reticulum membrane]. PC (1-18:0, 2-16:1) diacylglycerol (1-18:1, 2-18:1) acyltransferase, ER membrane (No1), encoded by LRO1.
- triglyceride (1-18:1, 2-18:1, 3-16:1) [endoplasmic reticulum membrane] + 1-acylglycerophosphocholine (18:0) [endoplasmic reticulum membrane] + 0.0802208 prot_P40345 [cytoplasm] → diglyceride (1-18:1, 2-18:1) [endoplasmic reticulum membrane] + phosphatidylcholine (1-18:0, 2-16:1) [endoplasmic reticulum membrane]. PC (1-18:0, 2-16:1) diacylglycerol (1-18:1, 2-18:1) acyltransferase, ER membrane (reversible) (No1), encoded by LRO1.
- diglyceride (1-18:1, 2-18:1) [endoplasmic reticulum membrane] + phosphatidylcholine (1-18:1, 2-16:1) [endoplasmic reticulum membrane] + 0.0802208 prot_P40345 [cytoplasm] → triglyceride (1-18:1, 2-18:1, 3-16:1) [endoplasmic reticulum membrane] + 1-acylglycerophosphocholine (18:1) [endoplasmic reticulum membrane]. PC (1-18:1, 2-16:1) diacylglycerol (1-18:1, 2-18:1) acyltransferase, ER membrane (No1), encoded by LRO1.
- triglyceride (1-18:1, 2-18:1, 3-16:1) [endoplasmic reticulum membrane] + 1-acylglycerophosphocholine (18:1) [endoplasmic reticulum membrane] + 0.0802208 prot_P40345 [cytoplasm] → diglyceride (1-18:1, 2-18:1) [endoplasmic reticulum membrane] + phosphatidylcholine (1-18:1, 2-16:1) [endoplasmic reticulum membrane]. PC (1-18:1, 2-16:1) diacylglycerol (1-18:1, 2-18:1) acyltransferase, ER membrane (reversible) (No1), encoded by LRO1.
- diglyceride (1-18:1, 2-18:1) [endoplasmic reticulum membrane] + phosphatidylcholine (1-16:0, 2-18:1) [endoplasmic reticulum membrane] + 0.0802208 prot_P40345 [cytoplasm] → triglyceride (1-18:1, 2-18:1, 3-18:1) [endoplasmic reticulum membrane] + 1-acylglycerophosphocholine (16:0) [endoplasmic reticulum membrane]. PC (1-16:0, 2-18:1) diacylglycerol (1-18:1, 2-18:1) acyltransferase, ER membrane (No1), encoded by LRO1.
- triglyceride (1-18:1, 2-18:1, 3-18:1) [endoplasmic reticulum membrane] + 1-acylglycerophosphocholine (16:1) [endoplasmic reticulum membrane] + 0.0802208 prot_P40345 [cytoplasm] → diglyceride (1-18:1, 2-18:1) [endoplasmic reticulum membrane] + phosphatidylcholine (1-16:1, 2-18:1) [endoplasmic reticulum membrane]. PC (1-16:1, 2-18:1) diacylglycerol (1-18:1, 2-18:1) acyltransferase, ER membrane (reversible) (No1), encoded by LRO1.
- diglyceride (1-18:1, 2-18:1) [endoplasmic reticulum membrane] + phosphatidylcholine (1-16:1, 2-18:1) [endoplasmic reticulum membrane] + 0.0802208 prot_P40345 [cytoplasm] → triglyceride (1-18:1, 2-18:1, 3-18:1) [endoplasmic reticulum membrane] + 1-acylglycerophosphocholine (16:1) [endoplasmic reticulum membrane]. PC (1-16:1, 2-18:1) diacylglycerol (1-18:1, 2-18:1) acyltransferase, ER membrane (No1), encoded by LRO1.
- triglyceride (1-18:1, 2-18:1, 3-18:1) [endoplasmic reticulum membrane] + 1-acylglycerophosphocholine (18:0) [endoplasmic reticulum membrane] + 0.0802208 prot_P40345 [cytoplasm] → diglyceride (1-18:1, 2-18:1) [endoplasmic reticulum membrane] + phosphatidylcholine (1-18:0, 2-18:1) [endoplasmic reticulum membrane]. PC (1-18:0, 2-18:1) diacylglycerol (1-18:1, 2-18:1) acyltransferase, ER membrane (reversible) (No1), encoded by LRO1.
- diglyceride (1-18:1, 2-18:1) [endoplasmic reticulum membrane] + phosphatidylcholine (1-18:0, 2-18:1) [endoplasmic reticulum membrane] + 0.0802208 prot_P40345 [cytoplasm] → triglyceride (1-18:1, 2-18:1, 3-18:1) [endoplasmic reticulum membrane] + 1-acylglycerophosphocholine (18:0) [endoplasmic reticulum membrane]. PC (1-18:0, 2-18:1) diacylglycerol (1-18:1, 2-18:1) acyltransferase, ER membrane (No1), encoded by LRO1.
- triglyceride (1-18:1, 2-18:1, 3-18:1) [endoplasmic reticulum membrane] + 1-acylglycerophosphocholine (18:1) [endoplasmic reticulum membrane] + 0.0802208 prot_P40345 [cytoplasm] → diglyceride (1-18:1, 2-18:1) [endoplasmic reticulum membrane] + phosphatidylcholine (1-18:1, 2-18:1) [endoplasmic reticulum membrane]. PC (1-18:1, 2-18:1) diacylglycerol (1-18:1, 2-18:1) acyltransferase, ER membrane (reversible) (No1), encoded by LRO1.
- oleoyl-CoA + 1-acyl-sn-glycerol 3-phosphate (18:0) → pmet_r_2337 in the endoplasmic reticulum membrane. 1-acyl-sn-glycerol-3-phosphate acyltransferase (1-18:0, 2-18:1), ER membrane (arm), encoded by SLC1 or ALE1.
- oleoyl-CoA [endoplasmic reticulum membrane] + glycerol 3-phosphate [endoplasmic reticulum membrane] + 0.0030259 prot_P36148 [cytoplasm] → coenzyme A [endoplasmic reticulum membrane] + 1-acyl-sn-glycerol 3-phosphate (18:1) [endoplasmic reticulum membrane]. glycerol-3-phosphate acyltransferase (18:1), ER membrane (No1), encoded by GPT2.
- palmitoleoyl-CoA(4-) [endoplasmic reticulum membrane] + 1-acyl-sn-glycerol 3-phosphate (18:1) [endoplasmic reticulum membrane] + 8.23045e-06 prot_Q08548 [cytoplasm] → coenzyme A [endoplasmic reticulum membrane] + phosphatidate (1-18:1, 2-16:1) [endoplasmic reticulum membrane]. 1-acyl-sn-glycerol-3-phosphate acyltransferase (1-18:1, 2-16:1), ER membrane (No1), encoded by ALE1.
- H2O [endoplasmic reticulum membrane] + phosphatidate (1-18:1, 2-16:1) [endoplasmic reticulum membrane] + 2.40015e-05 prot_P32567 [cytoplasm] → phosphate [endoplasmic reticulum membrane] + diglyceride (1-18:1, 2-16:1) [endoplasmic reticulum membrane]. PA phosphatase (1-18:1, 2-16:1), ER membrane (No1), encoded by PAH1.
- oleoyl-CoA + 1-acyl-sn-glycerol 3-phosphate (18:1) → pmet_r_2339 in the endoplasmic reticulum membrane. 1-acyl-sn-glycerol-3-phosphate acyltransferase (1-18:1, 2-18:1), ER membrane (arm), encoded by SLC1 or ALE1.
- palmitoyl-CoA + dihydroxyacetone phosphate → pmet_r_2312 in the endoplasmic reticulum membrane. dihydroxyacetone phosphate acyltransferase (16:0), ER membrane (arm), encoded by SCT1 or GPT2.
- palmitoleoyl-CoA(4-) + dihydroxyacetone phosphate → pmet_r_2313 in the endoplasmic reticulum membrane. dihydroxyacetone phosphate acyltransferase (16:1), ER membrane (arm), encoded by SCT1 or GPT2.
- stearoyl-CoA [endoplasmic reticulum membrane] + dihydroxyacetone phosphate [endoplasmic reticulum membrane] + 0.0030259 prot_P36148 [cytoplasm] → coenzyme A [endoplasmic reticulum membrane] + acylglycerone phosphate (18:0) [endoplasmic reticulum membrane]. dihydroxyacetone phosphate acyltransferase (18:0), ER membrane (No1), encoded by GPT2.
- oleoyl-CoA [endoplasmic reticulum membrane] + dihydroxyacetone phosphate [endoplasmic reticulum membrane] + 0.0030259 prot_P36148 [cytoplasm] → coenzyme A [endoplasmic reticulum membrane] + acylglycerone phosphate (18:1) [endoplasmic reticulum membrane]. dihydroxyacetone phosphate acyltransferase (18:1), ER membrane (No1), encoded by GPT2.
- glycerol 3-phosphate [lipid particle] + palmitoyl-CoA [lipid particle] + 0.0030259 prot_P36148 [cytoplasm] → coenzyme A [lipid particle] + 1-acyl-sn-glycerol 3-phosphate (16:0) [lipid particle]. glycerol-3-phosphate acyltransferase (16:0), lipid particle (No1), encoded by GPT2.
- oleoyl-CoA + 1-acyl-sn-glycerol 3-phosphate (16:0) → pmet_r_2340 in the lipid particle. 1-acyl-sn-glycerol-3-phosphate acyltransferase (1-16:0, 2-18:1), lipid particle (arm), encoded by SLC1 or TGL4 or TGL5.
- glycerol 3-phosphate [lipid particle] + palmitoleoyl-CoA(4-) [lipid particle] + 0.0030259 prot_P36148 [cytoplasm] → coenzyme A [lipid particle] + 1-acyl-sn-glycerol 3-phosphate (16:1) [lipid particle]. glycerol-3-phosphate acyltransferase (16:1), lipid particle (No1), encoded by GPT2.
- oleoyl-CoA + 1-acyl-sn-glycerol 3-phosphate (16:1) → pmet_r_2341 in the lipid particle. 1-acyl-sn-glycerol-3-phosphate acyltransferase (1-16:1, 2-18:1), lipid particle (arm), encoded by SLC1 or TGL4 or TGL5.
- glycerol 3-phosphate [lipid particle] + stearoyl-CoA [lipid particle] + 0.0030259 prot_P36148 [cytoplasm] → coenzyme A [lipid particle] + 1-acyl-sn-glycerol 3-phosphate (18:0) [lipid particle]. glycerol-3-phosphate acyltransferase (18:0), lipid particle (No1), encoded by GPT2.
- oleoyl-CoA + 1-acyl-sn-glycerol 3-phosphate (18:0) → pmet_r_2342 in the lipid particle. 1-acyl-sn-glycerol-3-phosphate acyltransferase (1-18:0, 2-18:1), lipid particle (arm), encoded by SLC1 or TGL4 or TGL5.
- glycerol 3-phosphate [lipid particle] + oleoyl-CoA [lipid particle] + 0.0030259 prot_P36148 [cytoplasm] → coenzyme A [lipid particle] + 1-acyl-sn-glycerol 3-phosphate (18:1) [lipid particle]. glycerol-3-phosphate acyltransferase (18:1), lipid particle (No1), encoded by GPT2.
- oleoyl-CoA + 1-acyl-sn-glycerol 3-phosphate (18:1) → pmet_r_2343 in the lipid particle. 1-acyl-sn-glycerol-3-phosphate acyltransferase (1-18:1, 2-18:1), lipid particle (arm), encoded by SLC1 or TGL4 or TGL5.
- dihydroxyacetone phosphate [lipid particle] + palmitoyl-CoA [lipid particle] + 0.0030259 prot_P36148 [cytoplasm] → coenzyme A [lipid particle] + acylglycerone phosphate (16:0) [lipid particle]. dihydroxyacetone phosphate acyltransferase (16:0), lipid particle (No1), encoded by GPT2.
- dihydroxyacetone phosphate [lipid particle] + palmitoleoyl-CoA(4-) [lipid particle] + 0.0030259 prot_P36148 [cytoplasm] → coenzyme A [lipid particle] + acylglycerone phosphate (16:1) [lipid particle]. dihydroxyacetone phosphate acyltransferase (16:1), lipid particle (No1), encoded by GPT2.
- dihydroxyacetone phosphate [lipid particle] + stearoyl-CoA [lipid particle] + 0.0030259 prot_P36148 [cytoplasm] → coenzyme A [lipid particle] + acylglycerone phosphate (18:0) [lipid particle]. dihydroxyacetone phosphate acyltransferase (18:0), lipid particle (No1), encoded by GPT2.
- dihydroxyacetone phosphate [lipid particle] + oleoyl-CoA [lipid particle] + 0.0030259 prot_P36148 [cytoplasm] → coenzyme A [lipid particle] + acylglycerone phosphate (18:1) [lipid particle]. dihydroxyacetone phosphate acyltransferase (18:1), lipid particle (No1), encoded by GPT2.
- palmitoleoyl-CoA(4-) [endoplasmic reticulum membrane] + 1-acyl-sn-glycerol 3-phosphate (16:0) [endoplasmic reticulum membrane] + 8.23045e-06 prot_Q08548 [cytoplasm] → coenzyme A [endoplasmic reticulum membrane] + phosphatidate (1-16:0, 2-16:1) [endoplasmic reticulum membrane]. 1-acyl-sn-glycerol-3-phosphate acyltransferase (1-16:0, 2-16:1), ER membrane (No1), encoded by ALE1.
- H2O [endoplasmic reticulum membrane] + phosphatidate (1-16:0, 2-16:1) [endoplasmic reticulum membrane] + 2.40015e-05 prot_P32567 [cytoplasm] → phosphate [endoplasmic reticulum membrane] + diglyceride (1-16:0, 2-16:1) [endoplasmic reticulum membrane]. PA phosphatase (1-16:0, 2-16:1), ER membrane (No1), encoded by PAH1.
- oleoyl-CoA + 1-acyl-sn-glycerol 3-phosphate (16:0) → pmet_r_2333 in the endoplasmic reticulum membrane. 1-acyl-sn-glycerol-3-phosphate acyltransferase (1-16:0, 2-18:1), ER membrane (arm), encoded by SLC1 or ALE1.
- palmitoleoyl-CoA(4-) [endoplasmic reticulum membrane] + 1-acyl-sn-glycerol 3-phosphate (16:1) [endoplasmic reticulum membrane] + 8.23045e-06 prot_Q08548 [cytoplasm] → coenzyme A [endoplasmic reticulum membrane] + phosphatidate (1-16:1, 2-16:1) [endoplasmic reticulum membrane]. 1-acyl-sn-glycerol-3-phosphate acyltransferase (1-16:1, 2-16:1), ER membrane (No1), encoded by ALE1.
- H2O [endoplasmic reticulum membrane] + phosphatidate (1-16:1, 2-16:1) [endoplasmic reticulum membrane] + 2.40015e-05 prot_P32567 [cytoplasm] → phosphate [endoplasmic reticulum membrane] + diglyceride (1-16:1, 2-16:1) [endoplasmic reticulum membrane]. PA phosphatase (1-16:1, 2-16:1), ER membrane (No1), encoded by PAH1.
- oleoyl-CoA + 1-acyl-sn-glycerol 3-phosphate (16:1) → pmet_r_2335 in the endoplasmic reticulum membrane. 1-acyl-sn-glycerol-3-phosphate acyltransferase (1-16:1, 2-18:1), ER membrane (arm), encoded by SLC1 or ALE1.
- H2O [endoplasmic reticulum membrane] + phosphatidate (1-16:0, 2-18:1) [endoplasmic reticulum membrane] + 2.40015e-05 prot_P32567 [cytoplasm] → phosphate [endoplasmic reticulum membrane] + diglyceride (1-16:0, 2-18:1) [endoplasmic reticulum membrane]. PA phosphatase (1-16:0, 2-18:1), ER membrane (No1), encoded by PAH1.
- H2O [endoplasmic reticulum membrane] + phosphatidate (1-16:1, 2-18:1) [endoplasmic reticulum membrane] + 2.40015e-05 prot_P32567 [cytoplasm] → phosphate [endoplasmic reticulum membrane] + diglyceride (1-16:1, 2-18:1) [endoplasmic reticulum membrane]. PA phosphatase (1-16:1, 2-18:1), ER membrane (No1), encoded by PAH1.
- H2O [endoplasmic reticulum membrane] + phosphatidate (1-18:0, 2-18:1) [endoplasmic reticulum membrane] + 2.40015e-05 prot_P32567 [cytoplasm] → phosphate [endoplasmic reticulum membrane] + diglyceride (1-18:0, 2-18:1) [endoplasmic reticulum membrane]. PA phosphatase (1-18:0, 2-18:1), ER membrane (No1), encoded by PAH1.
- H2O [endoplasmic reticulum membrane] + phosphatidate (1-18:1, 2-18:1) [endoplasmic reticulum membrane] + 2.40015e-05 prot_P32567 [cytoplasm] → phosphate [endoplasmic reticulum membrane] + diglyceride (1-18:1, 2-18:1) [endoplasmic reticulum membrane]. PA phosphatase (1-18:1, 2-18:1), ER membrane (No1), encoded by PAH1.